light reactions in Arabidopsis thaliana
Subsystem of Arnold2014_fum2_Cntl_Loopless_tpt1 (HAHerrmann/FluxSamplingCol0Fum2), a genome-scale metabolic model of Arabidopsis thaliana. It holds 5 reactions and 55 genes.

1. photosystem II, EC 1.10.3.9
   2 Oxidized plastoquinone [chloroplast] + 4 Photon [chloroplast] + 2 H2O, water [chloroplast] + 4 H+, proton [chloroplast] => 2 Reduced plastoquinone [chloroplast] + O2, oxygen [chloroplast] + 4 H+, proton [lumen]
   Genes: 2*(psbA [ATCG00020] and psbB [ATCG00680] and psbC [ATCG00280] and psbD [ATCG00270] and psbE [ATCG00580] and psbF [ATCG00570] and psbH [ATCG00710] and psbI [ATCG00080] and psbJ [ATCG00550] and psbK [ATCG00070] and psbL [ATCG00560] and psbM [ATCG00220] and psbN [ATCG00700] and (PSBO1 [AT5G66570] or PSBO2 [AT3G50820]) and PSBP-1 [AT1G06680] and (PSBQA [AT4G21280] or PSBQ-2 [AT4G05180]) and PSBR [AT1G79040] and NPQ4 [AT1G44575] and psbT [ATCG00690] and PSBTN [AT3G21055] and PSBW [AT2G30570] and PSBX [AT2G06520] and PSBY [AT1G67740] and psbZ [ATCG00300])

2. ATPase_h, EC 3.6.3.14
   14 H+, proton [lumen] + 3 Adenosine diphosphate [chloroplast] + 3 Orthophosphate [chloroplast] <=> 3 Adenosine triphosphate [chloroplast] + 11 H+, proton [chloroplast] + 3 H2O, water [chloroplast]
   Genes: FNR1 [AT5G66190] and FNR2 [AT1G20020]

3. cytochrom b6f complex, EC 1.10.99.1
   Reduced plastoquinone [chloroplast] + 2 Oxidized plastocyanin [chloroplast] + 2 H+, proton [chloroplast] => Oxidized plastoquinone [chloroplast] + 4 H+, proton [lumen] + 2 Reduced plastocyanin [chloroplast]
   Genes: 2*(petA [ATCG00540] and petB [ATCG00720] and PETC [AT4G03280] and petD [ATCG00730] and petG [ATCG00600] and petL [ATCG00590] and AT2G26500 and petN [ATCG00210])

4. photosystem I, EC 1.97.1.12
   Photon + Reduced plastocyanin + Oxidized ferredoxin => Reduced ferredoxin + Oxidized plastocyanin  (chloroplast)
   Genes: psaA [ATCG00350] and psaB [ATCG00340] and psaC [ATCG01060] and (PSAD-1 [AT4G02770] or PSAD-2 [AT1G03130]) and (PSAE-1 [AT4G28750] or PSAE-2 [AT2G20260]) and PSAF [AT1G31330] and PSAG [AT1G55670] and (PSAH-1 [AT3G16140] or PSAH2 [AT1G52230]) and psaI [ATCG00510] and psaJ [ATCG00630] and PSAK [AT1G30380] and PSAL [AT4G12800] and PSAN [AT5G64040] and PSAO [AT1G08380] and PSI-P [AT2G46820]

5. ferredoxin-NADP reductase, EC 1.18.1.2
   Nicotinamide adenine dinucleotide phosphate + 2 Reduced ferredoxin + H+, proton => 2 Oxidized ferredoxin + Nicotinamide adenine dinucleotide phosphate - reduced  (chloroplast)
   Genes: FNR1 [AT5G66190] and FNR2 [AT1G20020]

Genes: 2*, psbA, psbB, psbC, psbD, psbE, psbF, psbH, psbI, psbJ, psbK, psbL, psbM, psbN, PSBO1, PSBO2, PSBP-1, PSBQA, PSBQ-2, PSBR, NPQ4, psbT, PSBTN, PSBW, PSBX, PSBY, psbZ, petA, petB, PETC, petD, petG, petL, AT2G26500, petN, psaA, psaB, psaC, PSAD-1, PSAD-2, PSAE-1, PSAE-2, PSAF, PSAG, PSAH-1, PSAH2, psaI, psaJ, PSAK, PSAL, PSAN, PSAO, PSI-P, FNR1, FNR2